A KEGG organism pathway
Organism: Shewanella sp. MR-7 (Prokaryotes > Bacteria > other Gammaproteobacteria > Shewanella)
The steps and any description are KEGG's general ones. This genome's genes are matched to them by orthology.
Only part of this genome's gene assignments is listed here.

## Reactions
* epsilon-Caprolactone => 6-Hydroxyhexanoic acid. epsilon-Caprolactone + H2O <=> 6-Hydroxyhexanoic acid (R03751, EC 3.1.1.83). Catalysed by epsilon-lactone hydrolase: Shewmr7_3420.
* 5-Carboxy-2-pentenoyl-CoA => (3S)-3-Hydroxyadipyl-CoA. 5-Carboxy-2-pentenoyl-CoA + H2O <=> (3S)-3-Hydroxyadipyl-CoA (R06942, EC 4.2.1.17). Catalysed by 3-hydroxyacyl-CoA dehydrogenase / enoyl-CoA hydratase / 3-hydroxybutyryl-CoA epimerase: Shewmr7_1473; 3-hydroxyacyl-CoA dehydrogenase / enoyl-CoA hydratase / 3-hydroxybutyryl-CoA epimerase / enoyl-CoA isomerase: Shewmr7_0016.
* (3S)-3-Hydroxyadipyl-CoA => 3-Oxoadipyl-CoA. (3S)-3-Hydroxyadipyl-CoA + NAD+ <=> 3-Oxoadipyl-CoA + NADH + H+ (R06941, EC 1.1.1.35). Catalysed by 3-hydroxyacyl-CoA dehydrogenase / enoyl-CoA hydratase / 3-hydroxybutyryl-CoA epimerase: Shewmr7_1473; 3-hydroxyacyl-CoA dehydrogenase / enoyl-CoA hydratase / 3-hydroxybutyryl-CoA epimerase / enoyl-CoA isomerase: Shewmr7_0016.

The pathway described above: Caprolactam degradation - Shewanella sp. MR-7
KEGG pathway shm00930
Class: Metabolism > Xenobiotics biodegradation and metabolism
